One subsystem of 1496.2021.PATRIC.KEGGprot.bhi (csbl/cdifficile_diet_interactions), a genome-scale metabolic model of an organism or community that the file does not name: 24 reactions and 48 genes.
The model file names no subsystems; reactions are grouped by the subsystem or pathway that their identifiers have in BiGG, VMH, KEGG or MetaCyc, so a group may be only a fragment of its pathway.
Identifiers like bcoh:BC6307_06830 are KEGG genes, often of other species, which seem to stand in for this genome's matching genes.

1. rxn05124, EC 1.4.3.-, 1.4.3.M3
   O2 + gamma-L-Glutamylputrescine + H2O => gamma-glutamyl-gamma-butyraldehyde + H2O2 + NH3  (cytosol)
   Genes: bcoh:BC6307_06830 or btt:HD73_0482

2. 4-Guanidinobutanamide amidohydrolase, EC 3.5.1.4
   4-Guanidinobutanamide + H2O => 4-Guanidinobutanoate + NH3  (cytosol)
   Genes: lagg:B0E33_10030 or vei:Veis_0353 or fbt:D770_25305

3. 5-Aminopentanoate:lipoate oxidoreductase (cyclizing), EC 1.21.4.1
   (R)-Lipoic acid + 5-Aminopentanoate <=> D-Proline + Dihydrolipoate  (cytosol)
   Genes: toc:Toce_1683 or cdf:CD630_04420 or piv:NCTC13079_00347 or cdf:CD630_32440 or ccha:ELD05_12230 or got:AXE85_08095 or aft:BBF96_15365 or cdl:CDR20291_3101 or toc:Toce_1679

4. N-acetyl-L-citrulline amidohydrolase, EC 3.5.1.16
   N-Acetyl-L-citrulline + H2O <=> Acetate + Citrulline  (cytosol)
   Genes: cdf:CD630_03030 or nth:Nther_1854

5. 2-N-acetyl-L-ornithine amidohydrolase, EC 3.5.1.14, 3.5.1.16
   N-Acetylornithine + H2O <=> Acetate + Ornithine  (cytosol)
   Genes: cdf:CD630_03030 or nth:Nther_1854

6. Ornithine Decarboxylase, EC 4.1.1.17
   Ornithine + H+ => CO2 + Putrescine  (cytosol)
   Genes: nsh:GXM_10276

7. Acetyl-Coa:Putrescine N-Acetyltransferase, EC 2.3.1.57
   Acetyl-CoA + Putrescine => N-Acetylputrescine + CoA + H+  (cytosol)
   Genes: fno:Fnod_1206 or cad:Curi_c28520 or erd:G7062_03840 or bmyc:DJ92_5606 or cdf:CD630_12120

8. L-Ornithine Ammonia-Lyase (Cyclizing; L-Proline-Forming), EC 4.3.1.12
   Ornithine => L-Proline + NH3  (cytosol)
   Genes: cdf:CD630_05440

9. 1-pyrroline-5-carboxylate reductase, EC 1.5.1.2
   L-Proline + NADP <=> 1-Pyrroline-5-carboxylate + NADPH + 2 H+  (cytosol)
   Genes: tphg:FUT81_06700 or cdf:CD630_14950 or fpla:A4U99_07255 or cdf:CD630_32810

10. 1-pyrroline-5-carboxylate reductase, EC 1.5.1.2
   NAD + L-Proline <=> NADH + 2 H+ + 1-Pyrroline-5-carboxylate  (cytosol)
   Genes: tphg:FUT81_06700 or cdf:CD630_14950 or fpla:A4U99_07255 or cdf:CD630_32810

11. Proline Racemase, EC 5.1.1.4
   L-Proline => D-Proline  (cytosol)
   Genes: cdf:CD630_32370 or apra:G3A50_21160

12. Carbamoyl-phosphate:L-ornithine carbamoyltransferase, EC 2.1.3.3
   Ornithine + Carbamoylphosphate => Phosphate + H+ + Citrulline  (cytosol)
   Genes: cdf:CD630_20300 or csci:HDCHBGLK_00892

13. 2-N-acetyl-L-ornithine:L-glutamate N-acetyltransferase, EC 2.3.1.35
   L-Glutamate + N-Acetylornithine <=> Ornithine + N-Acetyl-L-glutamate  (cytosol)
   Genes: cdf:CD630_20330

14. Creatinine iminohydrolase, EC 3.5.4.1, 3.5.4.21
   Creatinine + H2O + H+ <=> N-Methylhydantoin + NH3  (cytosol)
   Genes: loki:Lokiarch_40350

15. N-Methylimidazolidine-2,4-dione amidohydrolase (ATP-hydrolysing), EC 3.5.2.14
   2 H2O + ATP + N-Methylhydantoin => N-Carbamoylsarcosine + ADP + Phosphate + 2 H+  (cytosol)
   Genes: emu:EMQU_0249 or rhu:A3Q40_03845

16. L-erythro-4-Hydroxyglutamate:2-oxoglutarate aminotransferase, EC 2.6.1.1, 2.6.1.23
   (2S,4R)-2-amino-4-hydroxypentanedioate + 2-Oxoglutarate <=> (2R)-2-hydroxy-4-oxopentanedioate + L-Glutamate  (cytosol)
   Genes: cdf:CD630_01070 or cdf:CD630_13390 or pdc:CDIF630_03092

17. Amino-Acid N-Acetyltransferase, EC 2.3.1.1
   Acetyl-CoA + L-Glutamate => N-Acetyl-L-glutamate + CoA + H+  (cytosol)
   Genes: dsy:DSY1415 or cdf:CD630_20330 or psyt:DSAG12_03930 or mfz:AOB57_009545

18. Atp:L-Arginine Nomega-Phosphotransferase, EC 2.7.3.3
   L-Arginine + ATP <=> Phosphoarginine + ADP + H+  (cytosol)
   Genes: nsa:Nitsa_0767

19. Creatinine amidohydrolase, EC 3.5.2.10
   Creatinine + H2O <=> Creatine  (cytosol)
   Genes: crs:FQB35_12790

20. Urea-1-carboxylate amidohydrolase, EC 3.5.1.54
   Allophanate + H2O + 3 H+ => 2 CO2 + 2 NH3  (cytosol)
   Genes: rle:pRL100433 or ndp:E2C04_14660

21. AGMATINE-DEIMINASE-RXN, EC 3.5.3.12
   Agmatine + H2O => N-Carbamoylputrescine + NH3  (cytosol)
   Genes: hhy:Halhy_4423

22. Agmatinase, EC 3.5.3.11
   H2O + Agmatine => Urea + Putrescine  (cytosol)
   Genes: cdf:CD630_08910

23. N4-Acetylaminobutanal:NAD+ oxidoreductase, EC 1.2.1.3
   N4-Acetylaminobutanal + H2O + NAD <=> 4-Acetamidobutanoate + NADH + 2 H+  (cytosol)
   Genes: cdf:CD630_22060

24. 4-Aminobutyraldehyde:NAD+ oxidoreductase, EC 1.2.1.3
   4-Aminobutanal + H2O + NADP <=> NADPH + 2 H+ + GABA  (cytosol)
   Genes: cdf:CD630_22060

Genes: nsh:GXM_10276, bcoh:BC6307_06830, btt:HD73_0482, lagg:B0E33_10030, vei:Veis_0353, fbt:D770_25305, toc:Toce_1683, cdf:CD630_04420, piv:NCTC13079_00347, cdf:CD630_32440, ccha:ELD05_12230, got:AXE85_08095, aft:BBF96_15365, cdl:CDR20291_3101, toc:Toce_1679, cdf:CD630_03030, nth:Nther_1854, loki:Lokiarch_40350, tphg:FUT81_06700, cdf:CD630_14950, fpla:A4U99_07255, cdf:CD630_32810, cdf:CD630_01070, cdf:CD630_13390, pdc:CDIF630_03092, nsa:Nitsa_0767, cdf:CD630_05440, crs:FQB35_12790, cdf:CD630_32370, apra:G3A50_21160, fno:Fnod_1206, cad:Curi_c28520, erd:G7062_03840, bmyc:DJ92_5606, cdf:CD630_12120, cdf:CD630_20300, csci:HDCHBGLK_00892, emu:EMQU_0249, rhu:A3Q40_03845, dsy:DSY1415, cdf:CD630_20330, psyt:DSAG12_03930, mfz:AOB57_009545, rle:pRL100433, ndp:E2C04_14660, hhy:Halhy_4423, cdf:CD630_08910, cdf:CD630_22060

Subsystem: Arginine and proline metabolism